Vitamin E metabolism in Homo sapiens (part 4 of 4)
Subsystem of ecModel (SysBioChalmers/EnzymeConstrained_humanModels), a genome-scale metabolic model of Homo sapiens. It holds 493 reactions and 55 genes.

347. (No28) (HMR_6433No28)
   6.4094e-05 prot_Q9NUI1 [extracellular] + pmet_HMR_6433 [mitochondria] => 9-carboxy-alpha-tocotrienol [mitochondria] + acetyl-CoA [mitochondria] + AMP [mitochondria] + H2O2 [mitochondria] + NADH [mitochondria] + PPi [mitochondria]
   Genes: DECR2

348. (No2) (HMR_6432No2)
   1.5288e-07 prot_Q99714 [extracellular] + pmet_HMR_6432 [mitochondria] => 11-carboxy-alpha-tocotrienol [mitochondria] + AMP [mitochondria] + H2O2 [mitochondria] + NADH [mitochondria] + PPi [mitochondria] + propanoyl-CoA [mitochondria]
   Genes: HSD17B10

349. (No3) (HMR_6432No3)
   2.3837e-06 prot_P40939 [extracellular] + pmet_HMR_6432 [mitochondria] => 11-carboxy-alpha-tocotrienol [mitochondria] + AMP [mitochondria] + H2O2 [mitochondria] + NADH [mitochondria] + PPi [mitochondria] + propanoyl-CoA [mitochondria]
   Genes: HADHA

350. (No4) (HMR_6432No4)
   12.8601 prot_O15254 [extracellular] + pmet_HMR_6432 [mitochondria] => 11-carboxy-alpha-tocotrienol [mitochondria] + AMP [mitochondria] + H2O2 [mitochondria] + NADH [mitochondria] + PPi [mitochondria] + propanoyl-CoA [mitochondria]
   Genes: ACOX3

351. (No5) (HMR_6432No5)
   8.4175e-07 prot_O00154 [extracellular] + pmet_HMR_6432 [mitochondria] => 11-carboxy-alpha-tocotrienol [mitochondria] + AMP [mitochondria] + H2O2 [mitochondria] + NADH [mitochondria] + PPi [mitochondria] + propanoyl-CoA [mitochondria]
   Genes: ACOT7

352. (No6) (HMR_6432No6)
   1.5964e-07 prot_O14734 [extracellular] + pmet_HMR_6432 [mitochondria] => 11-carboxy-alpha-tocotrienol [mitochondria] + AMP [mitochondria] + H2O2 [mitochondria] + NADH [mitochondria] + PPi [mitochondria] + propanoyl-CoA [mitochondria]
   Genes: ACOT8

353. (No7) (HMR_6432No7)
   8.4175e-07 prot_P49753 [extracellular] + pmet_HMR_6432 [mitochondria] => 11-carboxy-alpha-tocotrienol [mitochondria] + AMP [mitochondria] + H2O2 [mitochondria] + NADH [mitochondria] + PPi [mitochondria] + propanoyl-CoA [mitochondria]
   Genes: ACOT2

354. (No8) (HMR_6432No8)
   4.9017e-08 prot_P30084 [extracellular] + pmet_HMR_6432 [mitochondria] => 11-carboxy-alpha-tocotrienol [mitochondria] + AMP [mitochondria] + H2O2 [mitochondria] + NADH [mitochondria] + PPi [mitochondria] + propanoyl-CoA [mitochondria]
   Genes: ECHS1

355. (No9) (HMR_6432No9)
   4.6296e-05 prot_Q6PCB7 [extracellular] + pmet_HMR_6432 [mitochondria] => 11-carboxy-alpha-tocotrienol [mitochondria] + AMP [mitochondria] + H2O2 [mitochondria] + NADH [mitochondria] + PPi [mitochondria] + propanoyl-CoA [mitochondria]
   Genes: SLC27A1

356. (No10) (HMR_6432No10)
   1.4172e-06 prot_P51659 [extracellular] + pmet_HMR_6432 [mitochondria] => 11-carboxy-alpha-tocotrienol [mitochondria] + AMP [mitochondria] + H2O2 [mitochondria] + NADH [mitochondria] + PPi [mitochondria] + propanoyl-CoA [mitochondria]
   Genes: HSD17B4

357. (No11) (HMR_6432No11)
   8.4175e-07 prot_Q14032 [extracellular] + pmet_HMR_6432 [mitochondria] => 11-carboxy-alpha-tocotrienol [mitochondria] + AMP [mitochondria] + H2O2 [mitochondria] + NADH [mitochondria] + PPi [mitochondria] + propanoyl-CoA [mitochondria]
   Genes: BAAT

358. (No12) (HMR_6432No12)
   1.8769e-05 prot_P55084 [extracellular] + pmet_HMR_6432 [mitochondria] => 11-carboxy-alpha-tocotrienol [mitochondria] + AMP [mitochondria] + H2O2 [mitochondria] + NADH [mitochondria] + PPi [mitochondria] + propanoyl-CoA [mitochondria]
   Genes: HADHB

359. (No13) (HMR_6432No13)
   1.5288e-07 prot_Q16836 [extracellular] + pmet_HMR_6432 [mitochondria] => 11-carboxy-alpha-tocotrienol [mitochondria] + AMP [mitochondria] + H2O2 [mitochondria] + NADH [mitochondria] + PPi [mitochondria] + propanoyl-CoA [mitochondria]
   Genes: HADH

360. (No14) (HMR_6432No14)
   0.0095785 prot_O14975 [extracellular] + pmet_HMR_6432 [mitochondria] => 11-carboxy-alpha-tocotrienol [mitochondria] + AMP [mitochondria] + H2O2 [mitochondria] + NADH [mitochondria] + PPi [mitochondria] + propanoyl-CoA [mitochondria]
   Genes: SLC27A2

361. (No15) (HMR_6432No15)
   4.6296e-05 prot_Q5K4L6 [extracellular] + pmet_HMR_6432 [mitochondria] => 11-carboxy-alpha-tocotrienol [mitochondria] + AMP [mitochondria] + H2O2 [mitochondria] + NADH [mitochondria] + PPi [mitochondria] + propanoyl-CoA [mitochondria]
   Genes: SLC27A3

362. (No16) (HMR_6432No16)
   4.6296e-05 prot_Q4L235 [extracellular] + pmet_HMR_6432 [mitochondria] => 11-carboxy-alpha-tocotrienol [mitochondria] + AMP [mitochondria] + H2O2 [mitochondria] + NADH [mitochondria] + PPi [mitochondria] + propanoyl-CoA [mitochondria]
   Genes: AASDH

363. (No17) (HMR_6432No17)
   12.8601 prot_Q15067 [extracellular] + pmet_HMR_6432 [mitochondria] => 11-carboxy-alpha-tocotrienol [mitochondria] + AMP [mitochondria] + H2O2 [mitochondria] + NADH [mitochondria] + PPi [mitochondria] + propanoyl-CoA [mitochondria]
   Genes: ACOX1

364. (No18) (HMR_6432No18)
   4.6296e-05 prot_Q96CM8 [extracellular] + pmet_HMR_6432 [mitochondria] => 11-carboxy-alpha-tocotrienol [mitochondria] + AMP [mitochondria] + H2O2 [mitochondria] + NADH [mitochondria] + PPi [mitochondria] + propanoyl-CoA [mitochondria]
   Genes: ACSF2

365. (No19) (HMR_6432No19)
   4.6296e-05 prot_Q6P1M0 [extracellular] + pmet_HMR_6432 [mitochondria] => 11-carboxy-alpha-tocotrienol [mitochondria] + AMP [mitochondria] + H2O2 [mitochondria] + NADH [mitochondria] + PPi [mitochondria] + propanoyl-CoA [mitochondria]
   Genes: SLC27A4

366. (No20) (HMR_6432No20)
   1.8769e-05 prot_P42765 [extracellular] + pmet_HMR_6432 [mitochondria] => 11-carboxy-alpha-tocotrienol [mitochondria] + AMP [mitochondria] + H2O2 [mitochondria] + NADH [mitochondria] + PPi [mitochondria] + propanoyl-CoA [mitochondria]
   Genes: ACAA2

367. (No21) (HMR_6432No21)
   4.6296e-05 prot_Q4G176 [extracellular] + pmet_HMR_6432 [mitochondria] => 11-carboxy-alpha-tocotrienol [mitochondria] + AMP [mitochondria] + H2O2 [mitochondria] + NADH [mitochondria] + PPi [mitochondria] + propanoyl-CoA [mitochondria]
   Genes: ACSF3

368. (No22) (HMR_6432No22)
   8.4175e-07 prot_Q8N9L9 [extracellular] + pmet_HMR_6432 [mitochondria] => 11-carboxy-alpha-tocotrienol [mitochondria] + AMP [mitochondria] + H2O2 [mitochondria] + NADH [mitochondria] + PPi [mitochondria] + propanoyl-CoA [mitochondria]
   Genes: ACOT4

369. (No23) (HMR_6432No23)
   8.4175e-07 prot_Q86TX2 [extracellular] + pmet_HMR_6432 [mitochondria] => 11-carboxy-alpha-tocotrienol [mitochondria] + AMP [mitochondria] + H2O2 [mitochondria] + NADH [mitochondria] + PPi [mitochondria] + propanoyl-CoA [mitochondria]
   Genes: ACOT1

370. (No24) (HMR_6432No24)
   4.5612e-06 prot_Q9UHK6 [extracellular] + pmet_HMR_6432 [mitochondria] => 11-carboxy-alpha-tocotrienol [mitochondria] + AMP [mitochondria] + H2O2 [mitochondria] + NADH [mitochondria] + PPi [mitochondria] + propanoyl-CoA [mitochondria]
   Genes: AMACR

371. (arm) (arm_HMR_6441)
   gamma-tocotrienol + H+ + NADPH + O2 => pmet_HMR_6441  (cytosol)
   Genes: CYP4F11 or CYP4F22 or CYP4F2 or CYP4F8 or CYP4F3

372. (No1) (HMR_6441No1)
   0.0006065 prot_Q9HBI6 [extracellular] + pmet_HMR_6441 [cytosol] => 13-hydroxy-gamma-tocotrienol [cytosol] + H2O [cytosol] + NADP+ [cytosol]
   Genes: CYP4F11

373. (arm) (arm_HMR_6443)
   13-hydroxy-gamma-tocotrienol + NADPH + O2 => pmet_HMR_6443  (cytosol)
   Genes: CYP4F11 or CYP4F22 or CYP4F2 or CYP4F8 or CYP4F3

374. (No1) (HMR_6443No1)
   0.0006065 prot_Q9HBI6 [extracellular] + pmet_HMR_6443 [cytosol] => 13-carboxy-gamma-tocotrienol [cytosol] + H+ [cytosol] + H2O [cytosol] + NADP+ [cytosol]
   Genes: CYP4F11

375. (No2) (HMR_6443No2)
   0.00010808 prot_Q6NT55 [extracellular] + pmet_HMR_6443 [cytosol] => 13-carboxy-gamma-tocotrienol [cytosol] + H+ [cytosol] + H2O [cytosol] + NADP+ [cytosol]
   Genes: CYP4F22

376. (No3) (HMR_6443No3)
   0.0006065 prot_P78329 [extracellular] + pmet_HMR_6443 [cytosol] => 13-carboxy-gamma-tocotrienol [cytosol] + H+ [cytosol] + H2O [cytosol] + NADP+ [cytosol]
   Genes: CYP4F2

377. (No4) (HMR_6443No4)
   2.1786e-05 prot_P98187 [extracellular] + pmet_HMR_6443 [cytosol] => 13-carboxy-gamma-tocotrienol [cytosol] + H+ [cytosol] + H2O [cytosol] + NADP+ [cytosol]
   Genes: CYP4F8

378. (No5) (HMR_6443No5)
   9.1075e-06 prot_Q08477 [extracellular] + pmet_HMR_6443 [cytosol] => 13-carboxy-gamma-tocotrienol [cytosol] + H+ [cytosol] + H2O [cytosol] + NADP+ [cytosol]
   Genes: CYP4F3

379. (No2) (HMR_6441No2)
   0.00010808 prot_Q6NT55 [extracellular] + pmet_HMR_6441 [cytosol] => 13-hydroxy-gamma-tocotrienol [cytosol] + H2O [cytosol] + NADP+ [cytosol]
   Genes: CYP4F22

380. (No3) (HMR_6441No3)
   0.0006065 prot_P78329 [extracellular] + pmet_HMR_6441 [cytosol] => 13-hydroxy-gamma-tocotrienol [cytosol] + H2O [cytosol] + NADP+ [cytosol]
   Genes: CYP4F2

381. (No4) (HMR_6441No4)
   2.1786e-05 prot_P98187 [extracellular] + pmet_HMR_6441 [cytosol] => 13-hydroxy-gamma-tocotrienol [cytosol] + H2O [cytosol] + NADP+ [cytosol]
   Genes: CYP4F8

382. (No5) (HMR_6441No5)
   9.1075e-06 prot_Q08477 [extracellular] + pmet_HMR_6441 [cytosol] => 13-hydroxy-gamma-tocotrienol [cytosol] + H2O [cytosol] + NADP+ [cytosol]
   Genes: CYP4F3

383. (arm) (arm_HMR_6442)
   gamma-tocotrienol + H+ + NADPH + O2 => pmet_HMR_6442  (endoplasmic reticulum)
   Genes: CYP4F11 or CYP4F22 or CYP4F2 or CYP4F8 or CYP4F3

384. (No1) (HMR_6442No1)
   0.0006065 prot_Q9HBI6 [extracellular] + pmet_HMR_6442 [endoplasmic reticulum] => 13-hydroxy-gamma-tocotrienol [endoplasmic reticulum] + H2O [endoplasmic reticulum] + NADP+ [endoplasmic reticulum]
   Genes: CYP4F11

385. (arm) (arm_HMR_6444)
   13-hydroxy-gamma-tocotrienol + NADPH + O2 => pmet_HMR_6444  (endoplasmic reticulum)
   Genes: CYP4F11 or CYP4F22 or CYP4F2 or CYP4F8 or CYP4F3

386. (No1) (HMR_6444No1)
   0.0006065 prot_Q9HBI6 [extracellular] + pmet_HMR_6444 [endoplasmic reticulum] => 13-carboxy-gamma-tocotrienol [endoplasmic reticulum] + H+ [endoplasmic reticulum] + H2O [endoplasmic reticulum] + NADP+ [endoplasmic reticulum]
   Genes: CYP4F11

387. (No2) (HMR_6444No2)
   0.00010808 prot_Q6NT55 [extracellular] + pmet_HMR_6444 [endoplasmic reticulum] => 13-carboxy-gamma-tocotrienol [endoplasmic reticulum] + H+ [endoplasmic reticulum] + H2O [endoplasmic reticulum] + NADP+ [endoplasmic reticulum]
   Genes: CYP4F22

388. (No3) (HMR_6444No3)
   0.0006065 prot_P78329 [extracellular] + pmet_HMR_6444 [endoplasmic reticulum] => 13-carboxy-gamma-tocotrienol [endoplasmic reticulum] + H+ [endoplasmic reticulum] + H2O [endoplasmic reticulum] + NADP+ [endoplasmic reticulum]
   Genes: CYP4F2

389. (No4) (HMR_6444No4)
   2.1786e-05 prot_P98187 [extracellular] + pmet_HMR_6444 [endoplasmic reticulum] => 13-carboxy-gamma-tocotrienol [endoplasmic reticulum] + H+ [endoplasmic reticulum] + H2O [endoplasmic reticulum] + NADP+ [endoplasmic reticulum]
   Genes: CYP4F8

390. (No5) (HMR_6444No5)
   9.1075e-06 prot_Q08477 [extracellular] + pmet_HMR_6444 [endoplasmic reticulum] => 13-carboxy-gamma-tocotrienol [endoplasmic reticulum] + H+ [endoplasmic reticulum] + H2O [endoplasmic reticulum] + NADP+ [endoplasmic reticulum]
   Genes: CYP4F3

391. (No2) (HMR_6442No2)
   0.00010808 prot_Q6NT55 [extracellular] + pmet_HMR_6442 [endoplasmic reticulum] => 13-hydroxy-gamma-tocotrienol [endoplasmic reticulum] + H2O [endoplasmic reticulum] + NADP+ [endoplasmic reticulum]
   Genes: CYP4F22

392. (No3) (HMR_6442No3)
   0.0006065 prot_P78329 [extracellular] + pmet_HMR_6442 [endoplasmic reticulum] => 13-hydroxy-gamma-tocotrienol [endoplasmic reticulum] + H2O [endoplasmic reticulum] + NADP+ [endoplasmic reticulum]
   Genes: CYP4F2

393. (No4) (HMR_6442No4)
   2.1786e-05 prot_P98187 [extracellular] + pmet_HMR_6442 [endoplasmic reticulum] => 13-hydroxy-gamma-tocotrienol [endoplasmic reticulum] + H2O [endoplasmic reticulum] + NADP+ [endoplasmic reticulum]
   Genes: CYP4F8

394. (No5) (HMR_6442No5)
   9.1075e-06 prot_Q08477 [extracellular] + pmet_HMR_6442 [endoplasmic reticulum] => 13-hydroxy-gamma-tocotrienol [endoplasmic reticulum] + H2O [endoplasmic reticulum] + NADP+ [endoplasmic reticulum]
   Genes: CYP4F3

395. (arm) (arm_HMR_6464)
   gamma-tocopherol + H+ + NADPH + O2 => pmet_HMR_6464  (cytosol)
   Genes: CYP4F11 or CYP4F22 or CYP4F2 or CYP4F8 or CYP4F3

396. (No1) (HMR_6464No1)
   0.0006065 prot_Q9HBI6 [extracellular] + pmet_HMR_6464 [cytosol] => 13-hydroxy-gamma-tocopherol [cytosol] + H2O [cytosol] + NADP+ [cytosol]
   Genes: CYP4F11

397. (arm) (arm_HMR_6466)
   13-hydroxy-gamma-tocopherol + NADPH + O2 => pmet_HMR_6466  (cytosol)
   Genes: CYP4F11 or CYP4F22 or CYP4F2 or CYP4F8 or CYP4F3

398. (No1) (HMR_6466No1)
   0.0006065 prot_Q9HBI6 [extracellular] + pmet_HMR_6466 [cytosol] => 13-carboxy-gamma-tocopherol [cytosol] + H+ [cytosol] + H2O [cytosol] + NADP+ [cytosol]
   Genes: CYP4F11

399. (No2) (HMR_6466No2)
   0.00010808 prot_Q6NT55 [extracellular] + pmet_HMR_6466 [cytosol] => 13-carboxy-gamma-tocopherol [cytosol] + H+ [cytosol] + H2O [cytosol] + NADP+ [cytosol]
   Genes: CYP4F22

400. (No3) (HMR_6466No3)
   0.0006065 prot_P78329 [extracellular] + pmet_HMR_6466 [cytosol] => 13-carboxy-gamma-tocopherol [cytosol] + H+ [cytosol] + H2O [cytosol] + NADP+ [cytosol]
   Genes: CYP4F2

401. (No4) (HMR_6466No4)
   2.1786e-05 prot_P98187 [extracellular] + pmet_HMR_6466 [cytosol] => 13-carboxy-gamma-tocopherol [cytosol] + H+ [cytosol] + H2O [cytosol] + NADP+ [cytosol]
   Genes: CYP4F8

402. (No5) (HMR_6466No5)
   9.1075e-06 prot_Q08477 [extracellular] + pmet_HMR_6466 [cytosol] => 13-carboxy-gamma-tocopherol [cytosol] + H+ [cytosol] + H2O [cytosol] + NADP+ [cytosol]
   Genes: CYP4F3

403. (No2) (HMR_6464No2)
   0.00010808 prot_Q6NT55 [extracellular] + pmet_HMR_6464 [cytosol] => 13-hydroxy-gamma-tocopherol [cytosol] + H2O [cytosol] + NADP+ [cytosol]
   Genes: CYP4F22

404. (No3) (HMR_6464No3)
   0.0006065 prot_P78329 [extracellular] + pmet_HMR_6464 [cytosol] => 13-hydroxy-gamma-tocopherol [cytosol] + H2O [cytosol] + NADP+ [cytosol]
   Genes: CYP4F2

405. (No4) (HMR_6464No4)
   2.1786e-05 prot_P98187 [extracellular] + pmet_HMR_6464 [cytosol] => 13-hydroxy-gamma-tocopherol [cytosol] + H2O [cytosol] + NADP+ [cytosol]
   Genes: CYP4F8

406. (No5) (HMR_6464No5)
   9.1075e-06 prot_Q08477 [extracellular] + pmet_HMR_6464 [cytosol] => 13-hydroxy-gamma-tocopherol [cytosol] + H2O [cytosol] + NADP+ [cytosol]
   Genes: CYP4F3

407. (arm) (arm_HMR_6465)
   gamma-tocopherol + H+ + NADPH + O2 => pmet_HMR_6465  (endoplasmic reticulum)
   Genes: CYP4F11 or CYP4F22 or CYP4F2 or CYP4F8 or CYP4F3

408. (No1) (HMR_6465No1)
   0.0006065 prot_Q9HBI6 [extracellular] + pmet_HMR_6465 [endoplasmic reticulum] => 13-hydroxy-gamma-tocopherol [endoplasmic reticulum] + H2O [endoplasmic reticulum] + NADP+ [endoplasmic reticulum]
   Genes: CYP4F11

409. (arm) (arm_HMR_6467)
   13-hydroxy-gamma-tocopherol + NADPH + O2 => pmet_HMR_6467  (endoplasmic reticulum)
   Genes: CYP4F11 or CYP4F22 or CYP4F2 or CYP4F8 or CYP4F3

410. (No1) (HMR_6467No1)
   0.0006065 prot_Q9HBI6 [extracellular] + pmet_HMR_6467 [endoplasmic reticulum] => 13-carboxy-gamma-tocopherol [endoplasmic reticulum] + H+ [endoplasmic reticulum] + H2O [endoplasmic reticulum] + NADP+ [endoplasmic reticulum]
   Genes: CYP4F11

411. (No2) (HMR_6467No2)
   0.00010808 prot_Q6NT55 [extracellular] + pmet_HMR_6467 [endoplasmic reticulum] => 13-carboxy-gamma-tocopherol [endoplasmic reticulum] + H+ [endoplasmic reticulum] + H2O [endoplasmic reticulum] + NADP+ [endoplasmic reticulum]
   Genes: CYP4F22

412. (No3) (HMR_6467No3)
   0.0006065 prot_P78329 [extracellular] + pmet_HMR_6467 [endoplasmic reticulum] => 13-carboxy-gamma-tocopherol [endoplasmic reticulum] + H+ [endoplasmic reticulum] + H2O [endoplasmic reticulum] + NADP+ [endoplasmic reticulum]
   Genes: CYP4F2

413. (No4) (HMR_6467No4)
   2.1786e-05 prot_P98187 [extracellular] + pmet_HMR_6467 [endoplasmic reticulum] => 13-carboxy-gamma-tocopherol [endoplasmic reticulum] + H+ [endoplasmic reticulum] + H2O [endoplasmic reticulum] + NADP+ [endoplasmic reticulum]
   Genes: CYP4F8

414. (No5) (HMR_6467No5)
   9.1075e-06 prot_Q08477 [extracellular] + pmet_HMR_6467 [endoplasmic reticulum] => 13-carboxy-gamma-tocopherol [endoplasmic reticulum] + H+ [endoplasmic reticulum] + H2O [endoplasmic reticulum] + NADP+ [endoplasmic reticulum]
   Genes: CYP4F3

415. (No2) (HMR_6465No2)
   0.00010808 prot_Q6NT55 [extracellular] + pmet_HMR_6465 [endoplasmic reticulum] => 13-hydroxy-gamma-tocopherol [endoplasmic reticulum] + H2O [endoplasmic reticulum] + NADP+ [endoplasmic reticulum]
   Genes: CYP4F22

416. (No3) (HMR_6465No3)
   0.0006065 prot_P78329 [extracellular] + pmet_HMR_6465 [endoplasmic reticulum] => 13-hydroxy-gamma-tocopherol [endoplasmic reticulum] + H2O [endoplasmic reticulum] + NADP+ [endoplasmic reticulum]
   Genes: CYP4F2

417. (No4) (HMR_6465No4)
   2.1786e-05 prot_P98187 [extracellular] + pmet_HMR_6465 [endoplasmic reticulum] => 13-hydroxy-gamma-tocopherol [endoplasmic reticulum] + H2O [endoplasmic reticulum] + NADP+ [endoplasmic reticulum]
   Genes: CYP4F8

418. (No5) (HMR_6465No5)
   9.1075e-06 prot_Q08477 [extracellular] + pmet_HMR_6465 [endoplasmic reticulum] => 13-hydroxy-gamma-tocopherol [endoplasmic reticulum] + H2O [endoplasmic reticulum] + NADP+ [endoplasmic reticulum]
   Genes: CYP4F3

419. (arm) (arm_HMR_6476)
   alpha-tocopherol + H+ + NADPH + O2 => pmet_HMR_6476  (cytosol)
   Genes: CYP4F11 or CYP4F22 or CYP4F2 or CYP4F8 or CYP4F3

420. (No1) (HMR_6476No1)
   0.0006065 prot_Q9HBI6 [extracellular] + pmet_HMR_6476 [cytosol] => 13-hydroxy-alpha-tocopherol [cytosol] + H2O [cytosol] + NADP+ [cytosol]
   Genes: CYP4F11

421. (arm) (arm_HMR_6478)
   13-hydroxy-alpha-tocopherol + NADPH + O2 => pmet_HMR_6478  (cytosol)
   Genes: CYP4F11 or CYP4F22 or CYP4F2 or CYP4F8 or CYP4F3

422. (No1) (HMR_6478No1)
   0.0006065 prot_Q9HBI6 [extracellular] + pmet_HMR_6478 [cytosol] => 13-carboxy-alpha-tocopherol [cytosol] + H+ [cytosol] + H2O [cytosol] + NADP+ [cytosol]
   Genes: CYP4F11

423. (No2) (HMR_6478No2)
   0.00010808 prot_Q6NT55 [extracellular] + pmet_HMR_6478 [cytosol] => 13-carboxy-alpha-tocopherol [cytosol] + H+ [cytosol] + H2O [cytosol] + NADP+ [cytosol]
   Genes: CYP4F22

424. (No3) (HMR_6478No3)
   0.0006065 prot_P78329 [extracellular] + pmet_HMR_6478 [cytosol] => 13-carboxy-alpha-tocopherol [cytosol] + H+ [cytosol] + H2O [cytosol] + NADP+ [cytosol]
   Genes: CYP4F2

425. (No4) (HMR_6478No4)
   2.1786e-05 prot_P98187 [extracellular] + pmet_HMR_6478 [cytosol] => 13-carboxy-alpha-tocopherol [cytosol] + H+ [cytosol] + H2O [cytosol] + NADP+ [cytosol]
   Genes: CYP4F8

426. (No5) (HMR_6478No5)
   9.1075e-06 prot_Q08477 [extracellular] + pmet_HMR_6478 [cytosol] => 13-carboxy-alpha-tocopherol [cytosol] + H+ [cytosol] + H2O [cytosol] + NADP+ [cytosol]
   Genes: CYP4F3

427. (No2) (HMR_6476No2)
   0.00010808 prot_Q6NT55 [extracellular] + pmet_HMR_6476 [cytosol] => 13-hydroxy-alpha-tocopherol [cytosol] + H2O [cytosol] + NADP+ [cytosol]
   Genes: CYP4F22

428. (No3) (HMR_6476No3)
   0.0006065 prot_P78329 [extracellular] + pmet_HMR_6476 [cytosol] => 13-hydroxy-alpha-tocopherol [cytosol] + H2O [cytosol] + NADP+ [cytosol]
   Genes: CYP4F2

429. (No4) (HMR_6476No4)
   2.1786e-05 prot_P98187 [extracellular] + pmet_HMR_6476 [cytosol] => 13-hydroxy-alpha-tocopherol [cytosol] + H2O [cytosol] + NADP+ [cytosol]
   Genes: CYP4F8

430. (No5) (HMR_6476No5)
   9.1075e-06 prot_Q08477 [extracellular] + pmet_HMR_6476 [cytosol] => 13-hydroxy-alpha-tocopherol [cytosol] + H2O [cytosol] + NADP+ [cytosol]
   Genes: CYP4F3

431. (arm) (arm_HMR_6477)
   alpha-tocopherol + H+ + NADPH + O2 => pmet_HMR_6477  (endoplasmic reticulum)
   Genes: CYP4F11 or CYP4F22 or CYP4F2 or CYP4F8 or CYP4F3

432. (No1) (HMR_6477No1)
   0.0006065 prot_Q9HBI6 [extracellular] + pmet_HMR_6477 [endoplasmic reticulum] => 13-hydroxy-alpha-tocopherol [endoplasmic reticulum] + H2O [endoplasmic reticulum] + NADP+ [endoplasmic reticulum]
   Genes: CYP4F11

433. (arm) (arm_HMR_6479)
   13-hydroxy-alpha-tocopherol + NADPH + O2 => pmet_HMR_6479  (endoplasmic reticulum)
   Genes: CYP4F11 or CYP4F22 or CYP4F2 or CYP4F8 or CYP4F3

434. (No1) (HMR_6479No1)
   0.0006065 prot_Q9HBI6 [extracellular] + pmet_HMR_6479 [endoplasmic reticulum] => 13-carboxy-alpha-tocopherol [endoplasmic reticulum] + H+ [endoplasmic reticulum] + H2O [endoplasmic reticulum] + NADP+ [endoplasmic reticulum]
   Genes: CYP4F11

435. (No2) (HMR_6479No2)
   0.00010808 prot_Q6NT55 [extracellular] + pmet_HMR_6479 [endoplasmic reticulum] => 13-carboxy-alpha-tocopherol [endoplasmic reticulum] + H+ [endoplasmic reticulum] + H2O [endoplasmic reticulum] + NADP+ [endoplasmic reticulum]
   Genes: CYP4F22

436. (No3) (HMR_6479No3)
   0.0006065 prot_P78329 [extracellular] + pmet_HMR_6479 [endoplasmic reticulum] => 13-carboxy-alpha-tocopherol [endoplasmic reticulum] + H+ [endoplasmic reticulum] + H2O [endoplasmic reticulum] + NADP+ [endoplasmic reticulum]
   Genes: CYP4F2

437. (No4) (HMR_6479No4)
   2.1786e-05 prot_P98187 [extracellular] + pmet_HMR_6479 [endoplasmic reticulum] => 13-carboxy-alpha-tocopherol [endoplasmic reticulum] + H+ [endoplasmic reticulum] + H2O [endoplasmic reticulum] + NADP+ [endoplasmic reticulum]
   Genes: CYP4F8

438. (No5) (HMR_6479No5)
   9.1075e-06 prot_Q08477 [extracellular] + pmet_HMR_6479 [endoplasmic reticulum] => 13-carboxy-alpha-tocopherol [endoplasmic reticulum] + H+ [endoplasmic reticulum] + H2O [endoplasmic reticulum] + NADP+ [endoplasmic reticulum]
   Genes: CYP4F3

439. (No2) (HMR_6477No2)
   0.00010808 prot_Q6NT55 [extracellular] + pmet_HMR_6477 [endoplasmic reticulum] => 13-hydroxy-alpha-tocopherol [endoplasmic reticulum] + H2O [endoplasmic reticulum] + NADP+ [endoplasmic reticulum]
   Genes: CYP4F22

440. (No3) (HMR_6477No3)
   0.0006065 prot_P78329 [extracellular] + pmet_HMR_6477 [endoplasmic reticulum] => 13-hydroxy-alpha-tocopherol [endoplasmic reticulum] + H2O [endoplasmic reticulum] + NADP+ [endoplasmic reticulum]
   Genes: CYP4F2

441. (No4) (HMR_6477No4)
   2.1786e-05 prot_P98187 [extracellular] + pmet_HMR_6477 [endoplasmic reticulum] => 13-hydroxy-alpha-tocopherol [endoplasmic reticulum] + H2O [endoplasmic reticulum] + NADP+ [endoplasmic reticulum]
   Genes: CYP4F8

442. (No5) (HMR_6477No5)
   9.1075e-06 prot_Q08477 [extracellular] + pmet_HMR_6477 [endoplasmic reticulum] => 13-hydroxy-alpha-tocopherol [endoplasmic reticulum] + H2O [endoplasmic reticulum] + NADP+ [endoplasmic reticulum]
   Genes: CYP4F3

443. (arm) (arm_HMR_6490)
   gamma-carboxyethyl-hydroxychroman + UDP-glucuronate => pmet_HMR_6490  (cytosol)
   Genes: UGT2B10 or UGT2A3 or UGT2B28 or UGT3A1 or UGT2B4 or UGT1A6 or UGT3A2 or UGT2B7 or UGT2A1 or UGT2B15 or UGT2B17 or UGT2B11 or UGT1A5 or UGT1A9 or UGT1A1 or ENSG00000242366 or UGT1A10 or UGT1A3 or UGT1A7 or UGT1A4

444. (No1) (HMR_6490No1)
   1.9399e-07 prot_P36537 [extracellular] + pmet_HMR_6490 [cytosol] => gamma-CEHC-glucuronide [cytosol] + UDP [cytosol]
   Genes: UGT2B10

445. (arm) (arm_HMR_6492)
   gamma-CEHC-glucuronide + H2O => pmet_HMR_6492  (cytosol)
   Genes: KL or GUSB

446. (No1) (HMR_6492No1)
   1.0064e-06 prot_Q9UEF7 [extracellular] + pmet_HMR_6492 [cytosol] => gamma-carboxyethyl-hydroxychroman [cytosol] + glucuronate [cytosol] + H+ [cytosol]
   Genes: KL

447. (reversible) (arm) (arm_HMR_6492_REV)
   gamma-carboxyethyl-hydroxychroman + glucuronate + H+ => pmet_HMR_6492_REV  (cytosol)
   Genes: KL or GUSB

448. (reversible) (No1) (HMR_6492_REVNo1)
   1.0064e-06 prot_Q9UEF7 [extracellular] + pmet_HMR_6492_REV [cytosol] => gamma-CEHC-glucuronide [cytosol] + H2O [cytosol]
   Genes: KL

449. (reversible) (No2) (HMR_6492_REVNo2)
   1.0064e-06 prot_P08236 [extracellular] + pmet_HMR_6492_REV [cytosol] => gamma-CEHC-glucuronide [cytosol] + H2O [cytosol]
   Genes: GUSB

450. (No2) (HMR_6492No2)
   1.0064e-06 prot_P08236 [extracellular] + pmet_HMR_6492 [cytosol] => gamma-carboxyethyl-hydroxychroman [cytosol] + glucuronate [cytosol] + H+ [cytosol]
   Genes: GUSB

451. (No2) (HMR_6490No2)
   1.9399e-07 prot_Q6UWM9 [extracellular] + pmet_HMR_6490 [cytosol] => gamma-CEHC-glucuronide [cytosol] + UDP [cytosol]
   Genes: UGT2A3

452. (No3) (HMR_6490No3)
   1.9399e-07 prot_Q9BY64 [extracellular] + pmet_HMR_6490 [cytosol] => gamma-CEHC-glucuronide [cytosol] + UDP [cytosol]
   Genes: UGT2B28

453. (No4) (HMR_6490No4)
   1.9399e-07 prot_Q6NUS8 [extracellular] + pmet_HMR_6490 [cytosol] => gamma-CEHC-glucuronide [cytosol] + UDP [cytosol]
   Genes: UGT3A1

454. (No5) (HMR_6490No5)
   1.9399e-07 prot_P06133 [extracellular] + pmet_HMR_6490 [cytosol] => gamma-CEHC-glucuronide [cytosol] + UDP [cytosol]
   Genes: UGT2B4

455. (No6) (HMR_6490No6)
   1.9399e-07 prot_P19224 [extracellular] + pmet_HMR_6490 [cytosol] => gamma-CEHC-glucuronide [cytosol] + UDP [cytosol]
   Genes: UGT1A6

456. (No7) (HMR_6490No7)
   1.9399e-07 prot_Q3SY77 [extracellular] + pmet_HMR_6490 [cytosol] => gamma-CEHC-glucuronide [cytosol] + UDP [cytosol]
   Genes: UGT3A2

457. (No8) (HMR_6490No8)
   1.9399e-07 prot_P16662 [extracellular] + pmet_HMR_6490 [cytosol] => gamma-CEHC-glucuronide [cytosol] + UDP [cytosol]
   Genes: UGT2B7

458. (No9) (HMR_6490No9)
   1.9399e-07 prot_Q9Y4X1 [extracellular] + pmet_HMR_6490 [cytosol] => gamma-CEHC-glucuronide [cytosol] + UDP [cytosol]
   Genes: UGT2A1

459. (No10) (HMR_6490No10)
   1.9399e-07 prot_P54855 [extracellular] + pmet_HMR_6490 [cytosol] => gamma-CEHC-glucuronide [cytosol] + UDP [cytosol]
   Genes: UGT2B15

460. (No11) (HMR_6490No11)
   1.9399e-07 prot_O75795 [extracellular] + pmet_HMR_6490 [cytosol] => gamma-CEHC-glucuronide [cytosol] + UDP [cytosol]
   Genes: UGT2B17

461. (No12) (HMR_6490No12)
   1.9399e-07 prot_O75310 [extracellular] + pmet_HMR_6490 [cytosol] => gamma-CEHC-glucuronide [cytosol] + UDP [cytosol]
   Genes: UGT2B11

462. (No13) (HMR_6490No13)
   1.9399e-07 prot_P35504 [extracellular] + pmet_HMR_6490 [cytosol] => gamma-CEHC-glucuronide [cytosol] + UDP [cytosol]
   Genes: UGT1A5

463. (No14) (HMR_6490No14)
   1.9399e-07 prot_O60656 [extracellular] + pmet_HMR_6490 [cytosol] => gamma-CEHC-glucuronide [cytosol] + UDP [cytosol]
   Genes: UGT1A9

464. (No15) (HMR_6490No15)
   1.9399e-07 prot_P22309 [extracellular] + pmet_HMR_6490 [cytosol] => gamma-CEHC-glucuronide [cytosol] + UDP [cytosol]
   Genes: UGT1A1

465. (No16) (HMR_6490No16)
   1.9399e-07 prot_Q9HAW9 [extracellular] + pmet_HMR_6490 [cytosol] => gamma-CEHC-glucuronide [cytosol] + UDP [cytosol]
   Genes: ENSG00000242366

466. (No17) (HMR_6490No17)
   1.9399e-07 prot_Q9HAW8 [extracellular] + pmet_HMR_6490 [cytosol] => gamma-CEHC-glucuronide [cytosol] + UDP [cytosol]
   Genes: UGT1A10

467. (No18) (HMR_6490No18)
   1.9399e-07 prot_P35503 [extracellular] + pmet_HMR_6490 [cytosol] => gamma-CEHC-glucuronide [cytosol] + UDP [cytosol]
   Genes: UGT1A3

468. (No19) (HMR_6490No19)
   1.9399e-07 prot_Q9HAW7 [extracellular] + pmet_HMR_6490 [cytosol] => gamma-CEHC-glucuronide [cytosol] + UDP [cytosol]
   Genes: UGT1A7

469. (No20) (HMR_6490No20)
   1.9399e-07 prot_P22310 [extracellular] + pmet_HMR_6490 [cytosol] => gamma-CEHC-glucuronide [cytosol] + UDP [cytosol]
   Genes: UGT1A4

470. (arm) (arm_HMR_6495)
   3-carboxy-alpha-chromanol + UDP-glucuronate => pmet_HMR_6495  (cytosol)
   Genes: UGT2B10 or UGT2A3 or UGT2B28 or UGT3A1 or UGT2B4 or UGT1A6 or UGT3A2 or UGT2B7 or UGT2A1 or UGT2B15 or UGT2B17 or UGT2B11 or UGT1A5 or UGT1A9 or UGT1A1 or ENSG00000242366 or UGT1A10 or UGT1A3 or UGT1A7 or UGT1A4

471. (No1) (HMR_6495No1)
   1.9399e-07 prot_P36537 [extracellular] + pmet_HMR_6495 [cytosol] => alpha-CEHC-glucuronide [cytosol] + UDP [cytosol]
   Genes: UGT2B10

472. (arm) (arm_HMR_6496)
   alpha-CEHC-glucuronide + H2O => pmet_HMR_6496  (cytosol)
   Genes: KL or GUSB

473. (No1) (HMR_6496No1)
   1.0064e-06 prot_Q9UEF7 [extracellular] + pmet_HMR_6496 [cytosol] => 3-carboxy-alpha-chromanol [cytosol] + glucuronate [cytosol] + H+ [cytosol]
   Genes: KL

474. (No2) (HMR_6496No2)
   1.0064e-06 prot_P08236 [extracellular] + pmet_HMR_6496 [cytosol] => 3-carboxy-alpha-chromanol [cytosol] + glucuronate [cytosol] + H+ [cytosol]
   Genes: GUSB

475. (No2) (HMR_6495No2)
   1.9399e-07 prot_Q6UWM9 [extracellular] + pmet_HMR_6495 [cytosol] => alpha-CEHC-glucuronide [cytosol] + UDP [cytosol]
   Genes: UGT2A3

476. (No3) (HMR_6495No3)
   1.9399e-07 prot_Q9BY64 [extracellular] + pmet_HMR_6495 [cytosol] => alpha-CEHC-glucuronide [cytosol] + UDP [cytosol]
   Genes: UGT2B28

477. (No4) (HMR_6495No4)
   1.9399e-07 prot_Q6NUS8 [extracellular] + pmet_HMR_6495 [cytosol] => alpha-CEHC-glucuronide [cytosol] + UDP [cytosol]
   Genes: UGT3A1

478. (No5) (HMR_6495No5)
   1.9399e-07 prot_P06133 [extracellular] + pmet_HMR_6495 [cytosol] => alpha-CEHC-glucuronide [cytosol] + UDP [cytosol]
   Genes: UGT2B4

479. (No6) (HMR_6495No6)
   1.9399e-07 prot_P19224 [extracellular] + pmet_HMR_6495 [cytosol] => alpha-CEHC-glucuronide [cytosol] + UDP [cytosol]
   Genes: UGT1A6

480. (No7) (HMR_6495No7)
   1.9399e-07 prot_Q3SY77 [extracellular] + pmet_HMR_6495 [cytosol] => alpha-CEHC-glucuronide [cytosol] + UDP [cytosol]
   Genes: UGT3A2

481. (No8) (HMR_6495No8)
   1.9399e-07 prot_P16662 [extracellular] + pmet_HMR_6495 [cytosol] => alpha-CEHC-glucuronide [cytosol] + UDP [cytosol]
   Genes: UGT2B7

482. (No9) (HMR_6495No9)
   1.9399e-07 prot_Q9Y4X1 [extracellular] + pmet_HMR_6495 [cytosol] => alpha-CEHC-glucuronide [cytosol] + UDP [cytosol]
   Genes: UGT2A1

483. (No10) (HMR_6495No10)
   1.9399e-07 prot_P54855 [extracellular] + pmet_HMR_6495 [cytosol] => alpha-CEHC-glucuronide [cytosol] + UDP [cytosol]
   Genes: UGT2B15

484. (No11) (HMR_6495No11)
   1.9399e-07 prot_O75795 [extracellular] + pmet_HMR_6495 [cytosol] => alpha-CEHC-glucuronide [cytosol] + UDP [cytosol]
   Genes: UGT2B17

485. (No12) (HMR_6495No12)
   1.9399e-07 prot_O75310 [extracellular] + pmet_HMR_6495 [cytosol] => alpha-CEHC-glucuronide [cytosol] + UDP [cytosol]
   Genes: UGT2B11

486. (No13) (HMR_6495No13)
   1.9399e-07 prot_P35504 [extracellular] + pmet_HMR_6495 [cytosol] => alpha-CEHC-glucuronide [cytosol] + UDP [cytosol]
   Genes: UGT1A5

487. (No14) (HMR_6495No14)
   1.9399e-07 prot_O60656 [extracellular] + pmet_HMR_6495 [cytosol] => alpha-CEHC-glucuronide [cytosol] + UDP [cytosol]
   Genes: UGT1A9

488. (No15) (HMR_6495No15)
   1.9399e-07 prot_P22309 [extracellular] + pmet_HMR_6495 [cytosol] => alpha-CEHC-glucuronide [cytosol] + UDP [cytosol]
   Genes: UGT1A1

489. (No16) (HMR_6495No16)
   1.9399e-07 prot_Q9HAW9 [extracellular] + pmet_HMR_6495 [cytosol] => alpha-CEHC-glucuronide [cytosol] + UDP [cytosol]
   Genes: ENSG00000242366

490. (No17) (HMR_6495No17)
   1.9399e-07 prot_Q9HAW8 [extracellular] + pmet_HMR_6495 [cytosol] => alpha-CEHC-glucuronide [cytosol] + UDP [cytosol]
   Genes: UGT1A10

491. (No18) (HMR_6495No18)
   1.9399e-07 prot_P35503 [extracellular] + pmet_HMR_6495 [cytosol] => alpha-CEHC-glucuronide [cytosol] + UDP [cytosol]
   Genes: UGT1A3

492. (No19) (HMR_6495No19)
   1.9399e-07 prot_Q9HAW7 [extracellular] + pmet_HMR_6495 [cytosol] => alpha-CEHC-glucuronide [cytosol] + UDP [cytosol]
   Genes: UGT1A7

493. (No20) (HMR_6495No20)
   1.9399e-07 prot_P22310 [extracellular] + pmet_HMR_6495 [cytosol] => alpha-CEHC-glucuronide [cytosol] + UDP [cytosol]
   Genes: UGT1A4